# Cardiolipin Biosynthesis CL(15:0/18:0/i-18:0/i-18:0) (SMP0299885, PW305528)

Organism: Mus musculus
Category: Metabolite Pathway / Metabolic
Propagated by homology from PW223553

## Description
Cardiolipin (CL) is an important component of the inner mitochondrial membrane where it constitutes about 20% of the total lipid composition. It is essential for the optimal function of numerous enzymes that are involved in mitochondrial energy metabolism (Wikipedia). Cardiolipin biosynthesis occurs mainly in the mitochondria, but there also exists an alternative synthesis route for CDP-diacylglycerol that takes place in the endoplasmic reticulum. This second route may supplement this pathway. All membrane-localized enzymes are coloured dark green in the image. First, dihydroxyacetone phosphate (or glycerone phosphate) from glycolysis is used by the cytosolic enzyme glycerol-3-phosphate dehydrogenase [NAD(+)] to synthesize sn-glycerol 3-phosphate. Second, the mitochondrial outer membrane enzyme glycerol-3-phosphate acyltransferase esterifies an acyl-group to the sn-1 position of sn-glycerol 3-phosphate to form 1-acyl-sn-glycerol 3-phosphate (lysophosphatidic acid or LPA). Third, the enzyme 1-acyl-sn-glycerol-3-phosphate acyltransferase converts LPA into phosphatidic acid (PA or 1,2-diacyl-sn-glycerol 3-phosphate) by esterifying an acyl-group to the sn-2 position of the glycerol backbone. PA is then transferred to the inner mitochondrial membrane to continue cardiolipin synthesis. Fourth, magnesium-dependent phosphatidate cytidylyltransferase catalyzes the conversion of PA into CDP-diacylglycerol. Fifth, CDP-diacylglycerol--glycerol-3-phosphate 3-phosphatidyltransferase synthesizes phosphatidylglycerophosphate (PGP). Sixth, phosphatidylglycerophosphatase and protein-tyrosine phosphatase dephosphorylates PGP to form phosphatidylglycerol (PG). Last, cardiolipin synthase catalyzes the synthesis of cardiolipin by transferring a phosphatidyl group from a second CDP-diacylglycerol to PG. It requires a divalent metal cation cofactor.

## Reactions among these elements
1. Dihydroxyacetone phosphate + NADH => Glycerol 3-phosphate + NAD; catalyst: Glycerol-3-phosphate dehydrogenase [NAD(+)], cytoplasmic (Gpd1)
2. CDP-DG(15:0/15:0) + Glycerol 3-phosphate => PGP(15:0/15:0) + Cytidine monophosphate; catalyst: CDP-diacylglycerol--glycerol-3-phosphate 3-phosphatidyltransferase, mitochondrial

## Proteins
Glycerol-3-phosphate dehydrogenase [NAD(+)], cytoplasmic (Gpd1, P13707); Glycerol-3-phosphate dehydrogenase [NAD(+)], cytoplasmic (Gpd1, Q5DTS5); 1-Acyl-sn-glycerol-3-phosphate acyltransferase epsilon (Agpat5, Q9D1E8); 1-acyl-sn-glycerol-3-phosphate acyltransferase epsilon (Agpat5, Q8CGN6); Phosphatidate cytidylyltransferase 2 (Cds2, Q99L43); Phosphatidate cytidylyltransferase 2 (Cds2, Q6NSU1); CDP-diacylglycerol--glycerol-3-phosphate 3-phosphatidyltransferase, mitochondrial (Pgs1, Q8BHF7); CDP-diacylglycerol--glycerol-3-phosphate 3-phosphatidyltransferase, mitochondrial (Pgs1, Q8R4R7); Phosphatidylglycerophosphatase and protein-tyrosine phosphatase 1 (Ptpmt1, Q66GT5); Phosphatidylglycerophosphatase and protein-tyrosine phosphatase 1 (Ptpmt1, Q9D622); Glycerol-3-phosphate acyltransferase; Cardiolipin synthase

## Genes in the diagram
Gpam, Crls1

## Metabolites
CDP-DG(15:0/15:0); Coenzyme A; Cytidine monophosphate; Cytidine triphosphate; Dihydroxyacetone phosphate; Glycerol 3-phosphate; Hydrogen Ion; LysoPA(15:0/0:0); NAD; NADH; Oleoyl-CoA; PA(15:0/15:0); PG(16:0/16:0); PGP(15:0/15:0); Phosphate; Pyrophosphate; Tetradecanoyl-CoA ; Water

## References
PMID 3027100, PMID 3755721, PMID 3015943, PMID 1721057, PMID 16682971, PMID 16141072